# Base excision repair - Enterobacter hormaechei subsp. hoffmannii ECNIH3
KEGG pathway ecla03410
Organism: Enterobacter hormaechei subsp. hoffmannii ECNIH3 (Prokaryotes > Bacteria > Enterobacteria > Enterobacter)
Projected from a reference pathway through KEGG orthologs, so not all of it need apply to this organism.
Class: Genetic Information Processing > Replication and repair

Genes:
  ECNIH3_09470: endonuclease III [K10773; EC 3.2.2.-, 4.2.99.18]
  ECNIH3_16200: uracil-DNA glycosylase [K03648; EC 3.2.2.27]
  ECNIH3_18115: adenine glycosylase [K03575; EC 3.2.2.31]
  ECNIH3_00820: formamidopyrimidine-DNA glycosylase [K10563; EC 3.2.2.23, 4.2.99.18]
  ECNIH3_06370: endonuclease VIII [K05522; EC 3.2.2.-, 4.2.99.18]
  ECNIH3_14225: 3-methyladenine DNA glycosylase [K01247; EC 3.2.2.21]
  ECNIH3_01305: 3-methyladenine DNA glycosylase [K01246; EC 3.2.2.20]
  ECNIH3_18820: formamidopyrimidine-DNA glycosylase [K03649; EC 3.2.2.28]
  ECNIH3_08685: hypothetical protein [K01142; EC 3.1.11.2]
  ECNIH3_14660: endonuclease IV [K01151; EC 3.1.21.2]
  ECNIH3_21910: DNA polymerase I [K02335; EC 2.7.7.7]
  ECNIH3_17740: ssDNA exonuclease RecJ [K07462; EC 3.1.-.-]
  ligB (ECNIH3_00765): NAD-dependent DNA ligase LigB [K01972; EC 6.5.1.2]
  ligA (ECNIH3_15460): NAD-dependent DNA ligase LigA [K01972; EC 6.5.1.2]
